Valine, leucine and isoleucine degradation in Staphylococcus equorum KS1039
Subsystem of EMBL GEMs Staphylococcus equorum KS1039, a genome-scale metabolic model of Staphylococcus equorum KS1039. It holds 3 reactions and 3 genes.
The model file names no subsystems; reactions are grouped by the subsystem or pathway that their identifiers have in BiGG, VMH, KEGG or MetaCyc, so a group may be only a fragment of its pathway.

1. 2-oxoisovalerate dehydrogenase (acylating; 4-methyl-2-oxopentaoate), EC 1.2.1.25
   4-Methyl-2-oxopentanoate + Coenzyme A + Nicotinamide adenine dinucleotide -> CO2 + Nicotinamide adenine dinucleotide - reduced + Isovaleryl-CoA  (cytosol)
   Genes: I6I25_RS05215 [WP_002507531_1] and I6I25_RS05220 [WP_002512442_1] and WP_056935668.1

2. 2-oxoisovalerate dehydrogenase (acylating; 3-methyl-2-oxobutanoate), EC 1.2.1.25
   3-Methyl-2-oxobutanoate + Coenzyme A + Nicotinamide adenine dinucleotide -> CO2 + Nicotinamide adenine dinucleotide - reduced + Isobutyryl-CoA  (cytosol)
   Genes: I6I25_RS05215 [WP_002507531_1] and I6I25_RS05220 [WP_002512442_1] and WP_056935668.1

3. 2-oxoisovalerate dehydrogenase (acylating; 3-methyl-2-oxopentanoate), EC 1.2.1.25
   (S)-3-Methyl-2-oxopentanoate + Coenzyme A + Nicotinamide adenine dinucleotide -> CO2 + Nicotinamide adenine dinucleotide - reduced + 2-Methylbutanoyl-CoA  (cytosol)
   Genes: I6I25_RS05215 [WP_002507531_1] and I6I25_RS05220 [WP_002512442_1] and WP_056935668.1

Genes: I6I25_RS05215, I6I25_RS05220, WP_056935668.1